SRR9205809.asm1 (Gibbons-Lab/2021_microbiome_course_data): Galactose metabolism
Organism: an organism or community that the file does not name
4 reactions and 3 genes.
The model file names no subsystems; reactions are grouped by the subsystem or pathway that their identifiers have in BiGG, VMH, KEGG or MetaCyc, so a group may be only a fragment of its pathway.

- CTP + D-Tagatose 6-phosphate -> CDP + H+ + D-Tagatose 1,6-biphosphate in the cytosol. CT6PT, encoded by k141_49_108.
- Beta D-Galactose -> D-Galactose in the cytosol. Aldose 1-epimerase (galactose) (EC 5.1.3.3), encoded by k141_37_22. Rhea 28675, 28676; MetaNetX MNXR99987.
- H2O + Raffinose -> D-Galactose + Sucrose in the cytosol. Raffinose galactohydrolase (EC 3.2.1.22), encoded by k141_65_95. KEGG R01103, R06070; MetaNetX MNXR103419.
- D-Tagatose 6-phosphate + UTP -> H+ + D-Tagatose 1,6-biphosphate + UDP in the cytosol. UT6PT, encoded by k141_49_108.